Transport, extracellular in Pantoea dispersa
Subsystem of Pantoea.dispersa_26_model (LanCong07/maize), a genome-scale metabolic model of Pantoea dispersa. It holds 17 reactions.
The model file names no subsystems; reactions are grouped by the subsystem or pathway that their identifiers have in BiGG, VMH, KEGG or MetaCyc, so a group may be only a fragment of its pathway.

reaction | equation | compartment | EC | gene rule | PMID
N-acetylneuraminate proton symport | N-Acetylneuraminate [extracellular space] + H+ [extracellular space] => N-Acetylneuraminate [cytosol] + H+ [cytosol] | several | - | - | -
Benzoate transport (diffusion) | Benzoate [extracellular space] <=> Benzoate [cytosol] | several | - | none (spontaneous) | -
CO2 transporter via diffusion | CO2 [extracellular space] <=> CO2 [cytosol] | several | - | none (spontaneous) | -
L cysteine reversible transport via proton symport | L-Cysteine [extracellular space] + H+ [extracellular space] => L-Cysteine [cytosol] + H+ [cytosol] | several | - | - | -
L glutamine reversible transport via proton symport | L-Glutamine [extracellular space] + H+ [extracellular space] => L-Glutamine [cytosol] + H+ [cytosol] | several | - | - | -
H2O transport via diffusion | H2O [extracellular space] <=> H2O [cytosol] | several | - | none (spontaneous) | -
Potassium reversible transport  via proton symport | H+ [extracellular space] + Potassium [extracellular space] => H+ [cytosol] + Potassium [cytosol] | several | - | - | -
L lysine reversible transport via proton symport | H+ [extracellular space] + L-Lysine [extracellular space] => H+ [cytosol] + L-Lysine [cytosol] | several | - | - | -
L methionine reversible transport via proton symport | H+ [extracellular space] + L-Methionine [extracellular space] => H+ [cytosol] + L-Methionine [cytosol] | several | - | - | -
Nmntp | H+ [extracellular space] + NMN [extracellular space] => H+ [cytosol] + NMN [cytosol] | several | - | - | -
Pantothenate reversible transport via proton symport | H+ [extracellular space] + (R)-Pantothenate [extracellular space] => H+ [cytosol] + (R)-Pantothenate [cytosol] | several | - | - | -
L proline reversible transport via proton symport | H+ [extracellular space] + L-Proline [extracellular space] => H+ [cytosol] + L-Proline [cytosol] | several | - | - | -
Boundary reactions, extracellular space, both ways: Ethanol; Nicotinate; O2.
Boundary reactions, extracellular space, leaves the system: Fe2+.
Boundary reactions, cytosol, both ways: Glyoxylate.